Biosynthesis of unsaturated fatty acids in Streptomyces albus J1074
Subsystem of KEGG-2 (Salb-GEM), a genome-scale metabolic model of Streptomyces albus J1074. It holds 10 reactions and 39 genes.

1. steroyl-CoA,hydrogen-donor:oxygen oxidoreductase (R02222), EC 1.14.19.1
   Oxygen + 2 H+ + Stearoyl-CoA + 2 Ferrocytochrome b5 → 2 H2O + Oleoyl-CoA + 2 Ferricytochrome b5  (system)
   Genes: WP_003950284.1
   Note: Included by getKEGGModelFromOrganism (using HMMs)

2. rxn07573 (R07759), EC 1.1.1.330
   NADPH + H+ + 3-Oxostearoyl-CoA → NADP+ + 3-Hydroxyoctadecanoyl-CoA  (system)
   Genes: WP_003952293.1 or WP_003951438.1 or WP_015506940.1 or WP_003947165.1 or WP_003951344.1 or WP_003948181.1 or WP_003947377.1 or WP_003946894.1 or WP_003948783.1 or WP_015506942.1 or WP_003948545.1 or WP_003950303.1 or WP_003947914.1 or WP_003946506.1 or WP_003951992.1 or WP_003948717.1 or WP_015506850.1 or WP_003947886.1 or WP_003949132.1 or WP_003946586.1 or WP_003946893.1 or WP_078485244.1 or WP_015508343.1 or WP_015507521.1 or WP_003951993.1 or WP_003946849.1 or WP_003947394.1 or WP_015506893.1 or WP_015507972.1
   Note: Included by getKEGGModelFromOrganism (using HMMs)

3. 3oxoacyl-acp synthase (c18:0) (R07762), EC 2.3.1.41, 2.3.1.179, 2.3.1.199, 2.3.1.-
   Malonyl-[acyl-carrier protein] + Hexadecanoyl-[acp] → CO2 + Acyl-carrier protein + 3-Oxostearoyl-[acp]  (system)
   Genes: WP_015508323.1 or WP_015508322.1 or WP_003947869.1
   Note: Included by getKEGGModelFromOrganism (using HMMs)

4. 3oxoacyl-acp reductase (c18:0) (R07763), EC 1.1.1.100, 2.3.1.-
   NADPH + H+ + 3-Oxostearoyl-[acp] ⇌ NADP+ + (R)-3-Hydroxyoctadecanoyl-[acp]  (system)
   Genes: WP_003952293.1 or WP_003951438.1 or WP_015506940.1 or WP_003947165.1 or WP_003951344.1 or WP_003948181.1 or WP_003947377.1 or WP_003946894.1 or WP_003948783.1 or WP_015506942.1 or WP_003948545.1 or WP_003950303.1 or WP_003947914.1 or WP_003946506.1 or WP_003951992.1 or WP_003948717.1 or WP_015506850.1 or WP_003947886.1 or WP_003949132.1 or WP_003946586.1 or WP_003946893.1 or WP_078485244.1 or WP_015508343.1 or WP_015507521.1 or WP_003951993.1 or WP_003946849.1 or WP_003947394.1 or WP_015506893.1 or WP_015507972.1
   Note: Included by getKEGGModelFromOrganism (using HMMs)

5. octadecanoyl-[acp]:NAD+ trans-2-oxidoreductase (R07765), EC 1.3.1.9, 1.3.1.-, 2.3.1.-
   NADH + H+ + (2E)-Octadecenoyl-[acp] ⇌ NAD+ + Octadecanoyl-[acyl-carrier protein]  (system)
   Genes: WP_003947376.1
   Note: Included by getKEGGModelFromOrganism (using HMMs)

6. stearoyl-[acyl-carrier protein],reduced-ferredoxin:oxygen oxidoreductase (9,10 cis-dehydrogenating) (R03370), EC 1.14.19.2
   Oxygen + 2 H+ + 2 Reduced ferredoxin + Octadecanoyl-[acyl-carrier protein] → 2 H2O + 2 Oxidized ferredoxin + Oleoyl-[acyl-carrier protein]  (system)
   Genes: WP_003952040.1
   Note: Included by getKEGGModelFromOrganism (using HMMs)

7. rxn07724 (R07934), EC 1.3.3.6
   FAD + (6Z,9Z,12Z,15Z,18Z,21Z)-Tetracosahexaenoyl-CoA → FADH2 + (2E,6Z,9Z,12Z,15Z,18Z,21Z)-Tetracosahepta-2,6,9,12,15,18,21-enoyl-CoA  (system)
   Genes: WP_003946657.1 or WP_037629850.1
   Note: Included by getKEGGModelFromOrganism (using HMMs)

8. rxn07725 (R07935), EC 4.2.1.-
   (6Z,9Z,12Z,15Z,18Z,21Z)-3-Hydroxytetracosahexa-6,9,12,15,18,21-enoyl-CoA ⇌ H2O + (2E,6Z,9Z,12Z,15Z,18Z,21Z)-Tetracosahepta-2,6,9,12,15,18,21-enoyl-CoA  (system)
   Genes: WP_003952055.1 or WP_003951578.1
   Note: Included by getKEGGModelFromOrganism (using HMMs)

9. rxn07740 (R07950), EC 1.3.3.6
   FAD + (6Z,9Z,12Z,15Z,18Z)-Tetracosapentaenoyl-CoA → FADH2 + (2E,6Z,9Z,12Z,15Z,18Z)-Tetracosahexa-2,6,9,12,15,18-enoyl-CoA  (system)
   Genes: WP_003946657.1 or WP_037629850.1
   Note: Included by getKEGGModelFromOrganism (using HMMs)

10. rxn07741 (R07951), EC 4.2.1.-
   (6Z,9Z,12Z,15Z,18Z)-3-Hydroxytetracosapenta-6,9,12,15,18-enoyl-CoA ⇌ H2O + (2E,6Z,9Z,12Z,15Z,18Z)-Tetracosahexa-2,6,9,12,15,18-enoyl-CoA  (system)
   Genes: WP_003952055.1 or WP_003951578.1
   Note: Included by getKEGGModelFromOrganism (using HMMs)